AGORA2 Salmonella enterica subsp enterica serovar Newport str CVM 35185: Vitamin B6 metabolism
Organism: Salmonella enterica subsp enterica serovar Newport str CVM 35185
14 reactions and 15 genes.

reaction | equation | compartment | EC | gene rule | PMID
E4PD: Erythrose 4-phosphate dehydrogenase | D-Erythrose 4-phosphate + H2O + NAD+ <-> 4-Phospho-D-erythronate + 2 H+ + NADH | cytosol | 1.2.1.72 | SEEN185_RS30855 or (SEEN185_RS28970 or WP_000218338.1) | -
PERD: Erythronate 4-phosphate (4per) dehydrogenase | 4-Phospho-D-erythronate + NAD+ <-> H+ + NADH + 2-Oxo-3-hydroxy-4-phosphobutanoate | cytosol | 1.1.1.290 | 789642.3.4149_3.peg | -
OHPBAT: O-Phospho-4-hydroxy-L-threonine:2-oxoglutarate aminotransferase | L-glutamate + 2-Oxo-3-hydroxy-4-phosphobutanoate <-> 2-Oxoglutarate + O-Phospho-4-hydroxy-L-threonine | cytosol | 2.6.1.52 | 789642.3.1909.peg | -
4HTHRS: 4-Hydroxy-L-threonine synthase | H2O + O-Phospho-4-hydroxy-L-threonine -> 4-Hydroxy-L-threonine + phosphate | cytosol | 4.2.3.1 | SEEN185_RS32390 or WP_000781105.1 | -
PHTHRDH: NAD-dependent threonine 4-phosphate dehydrogenase | NAD+ + O-Phospho-4-hydroxy-L-threonine <-> 2-Amino-3-oxo-4-phosphonooxybutyrate + H+ + NADH | cytosol | 1.1.1.262 | 789642.3.2861_6.peg | -
AMOPBHL: 4-hydroxythreonine-4-phosphate dehydrogenase | 2-Amino-3-oxo-4-phosphonooxybutyrate + H+ -> 3-Amino-2-oxopropyl phosphate + CO2 | cytosol | 1.1.1.262 | SEEN185_RS37260 or SEEN185_RS37630 | -
PDX5PSYN: pyridoxine 5-phosphate synthase | 3-Amino-2-oxopropyl phosphate + 1-deoxy-D-xylulose 5-phosphate -> 2 H2O + H+ + Pyridoxine 5-phosphate + phosphate | cytosol | 2.6.99.2 | 789642.3.2167.peg | -
PDX5PO: Pyridoxine 5-Phosphate Oxidase | O2 + Pyridoxine 5-phosphate -> Hydrogen peroxide + Pyridoxal 5-phosphate | cytosol | 1.4.3.5 | 789642.3.1330.peg | -
PDX5PO2: pyridoxine 5-phosphate oxidase (anaerboic | NAD+ + Pyridoxine 5-phosphate -> H+ + NADH + Pyridoxal 5-phosphate | cytosol | 1.4.3.5 | - | -
POTOR: 4-(phosphonooxy)threonine:NAD oxidoreductase | NAD+ + O-Phospho-4-hydroxy-L-threonine <-> 3-Amino-2-oxopropyl phosphate + CO2 + NADH | cytosol | - | SEEN185_RS37630 or SEEN185_RS37260 | -
PYDAMK: Pyridoxamine Kinase | ATP + Pyridoxamine -> ADP + H+ + Pyridoxamine 5-phosphate | cytosol | 2.7.1.35 | SEEN185_RS30080 | -
PYAM5POr: Pyridoxamine 5-Phosphate Oxidase | H2O + O2 + Pyridoxamine 5-phosphate -> Hydrogen peroxide + Ammonium + Pyridoxal 5-phosphate | cytosol | 1.4.3.5 | SEEN185_RS30090 | -
PYDXK: Pyridoxal Kinase | ATP + Pyridoxal -> ADP + H+ + Pyridoxal 5-phosphate | cytosol | 2.7.1.35 | 789642.3.1328_11.peg | -
PYDXNK: Pyridoxine Kinase | ATP + Pyridoxine -> ADP + H+ + Pyridoxine 5-phosphate | cytosol | 2.7.1.35 | SEEN185_RS30080 | -

Genes: SEEN185_RS32390, WP_000781105.1, SEEN185_RS37260, SEEN185_RS37630, SEEN185_RS30855, SEEN185_RS28970, WP_000218338.1, 789642.3.1909.peg, 789642.3.1330.peg, 789642.3.2167.peg, 789642.3.4149_3.peg, 789642.3.2861_6.peg, SEEN185_RS30090, SEEN185_RS30080, 789642.3.1328_11.peg